One subsystem of 553199.9 (emmamglass/PATHGENN), a genome-scale metabolic model of Cutibacterium acnes SK137: 16 reactions and 23 genes.
The model file names no subsystems; reactions are grouped by the subsystem or pathway that their identifiers have in BiGG, VMH, KEGG or MetaCyc, so a group may be only a fragment of its pathway.
The model names genes by KEGG entries, such as saga:M5M_19155. These are probably homologs, not this organism's own genes.

reaction | equation | compartment | EC | gene rule | PMID
Quinolinate Synthase | Glycerone-phosphate + Iminoaspartate => Quinolinate + 2 H2O + Phosphate + H+ | cytosol | 2.5.1.72 | saga:M5M_19155 | -
Nad(P)(+) Transhydrogenase (B-Specific) | NAD + NADPH <=> NADH + NADP | cytosol | 1.6.1.1, 1.6.1.2, 1.6.1.3 | pak:HMPREF0675_3693 or pak:HMPREF0675_3692 | -
NAD diphosphatase | H2O + NAD => Nicotinamide ribonucleotide + AMP + 2 H+ | cytosol | 3.6.1.22, 3.6.1.9 | pak:HMPREF0675_4358 or mpa:MAP_3299c or kbs:EPA93_18775 | -
Nicotinamide ribonucleotide phosphohydrolase | H2O + Nicotinamide ribonucleotide <=> N-Ribosylnicotinamide + Phosphate | cytosol | 3.1.3.5 | orm:HTY61_18995 or bana:BARAN1_0251 or bln:Blon_2163 or cub:BJK06_09570 or pak:HMPREF0675_5149 or pac:PPA2097 | -
N-Ribosylnicotinamide:orthophosphate ribosyltransferase | Phosphate + N-Ribosylnicotinamide <=> Nicotinamide + H+ + Ribose 1-phosphate | cytosol | 2.4.2.1 | pak:HMPREF0675_4775 | -
Nicotinamidase | H2O + Nicotinamide <=> NH3 + Niacin | cytosol | 3.5.1.19, 3.5.1.4 | aul:DCC27_001740 or pak:HMPREF0675_4053 | -
Nicotinate Phosphoribosyltransferase | PPi + Nicotinate ribonucleotide <=> PRPP + Niacin | cytosol | 2.4.2.11 | pak:HMPREF0675_4731 | -
Nicotinate D-ribonucleoside:orthophosphate ribosyltransferase | Nicotinate D-ribonucleoside + Phosphate <=> H+ + Niacin + Ribose 1-phosphate | cytosol | 2.4.2.1 | pak:HMPREF0675_4775 | -
N-ribosylnicotinamide ribohydrolase | H2O + N-Ribosylnicotinamide => beta-D-Ribofuranose + H+ + Nicotinamide | cytosol | 3.2.2.-, 3.2.2.1 | pak:HMPREF0675_5127 | -
Atp:Nicotinamide-Nucleotide Adenylyltransferase, Nucleus | ATP + Nicotinamide ribonucleotide <=> NAD + PPi | cytosol | 2.7.7.1, 2.7.7.18 | mul:MUL_3692 or pak:HMPREF0675_3901 | -
Nicotinamide-D-ribonucleotide amidohydrolase | H2O + Nicotinamide ribonucleotide <=> NH3 + Nicotinate ribonucleotide | cytosol | 3.5.1.42 | pac:PPA1008 | -
Deamino-NAD+ nucleotidohydrolase | Deamido-NAD + H2O <=> Nicotinate ribonucleotide + AMP + 2 H+ | cytosol | 3.6.1.22, 3.6.1.9 | pak:HMPREF0675_4358 or mpa:MAP_3299c or kbs:EPA93_18775 | -
Nicotinate D-ribonucleotide phosphohydrolase | H2O + Nicotinate ribonucleotide => Nicotinate D-ribonucleoside + Phosphate | cytosol | 3.1.3.5 | orm:HTY61_18995 or bana:BARAN1_0251 or bln:Blon_2163 or cub:BJK06_09570 or pak:HMPREF0675_5149 or pac:PPA2097 | -
Atp:Nicotinamide-Nucleotide Adenylyltransferase, Nucleus | ATP + Nicotinate ribonucleotide => PPi + Deamido-NAD | cytosol | 2.7.7.1, 2.7.7.18 | mul:MUL_3692 or pak:HMPREF0675_3901 | -
Nad(+) Synthase (Glutamine-Hydrolysing) | H2O + ATP + L-Glutamine + Deamido-NAD => NAD + PPi + AMP + L-Glutamate + 2 H+ | cytosol | 6.3.5.1 | pac:PPA2266 | -
Rxnbwi-19.X | ATP + NAD <=> NADP + ADP + H+ | cytosol | 2.7.1.23 | actn:L083_6440 or pak:HMPREF0675_4444 | -

Subsystem: Nicotinate and nicotinamide metabolism